Pathway: Fatty acid biosynthesis - Micavibrio aeruginosavorus EPB
KEGG pathway man00061
Organism: Micavibrio aeruginosavorus EPB (Prokaryotes > Bacteria > Bdellovibrionota > Micavibrio)
The steps and any description are KEGG's general ones. This genome's genes are matched to them by orthology.
Only part of this genome's gene assignments is listed here.
Class: Metabolism > Lipid metabolism

[Fatty acid biosynthesis, elongation (module M00083, complete in this genome)]
1) Acetyl-[acyl-carrier protein] + Malonyl-[acyl-carrier protein] => Acetoacetyl-[acp]. Acetyl-[acyl-carrier protein] + Malonyl-[acyl-carrier protein] <=> Acetoacetyl-[acp] + CO2 + Acyl-carrier protein (R04355, EC 2.3.1.179, 2.3.1.41). Catalysed by 3-oxoacyl-[acyl-carrier-protein] synthase I: A11S_1063; 3-oxoacyl-[acyl-carrier-protein] synthase II: A11S_2263.
2) Acetoacetyl-[acp] <=> (3R)-3-Hydroxybutanoyl-[acyl-carrier protein]. Reaction R04533.
3) (3R)-3-Hydroxybutanoyl-[acyl-carrier protein] <=> But-2-enoyl-[acyl-carrier protein]. (3R)-3-Hydroxybutanoyl-[acyl-carrier protein] <=> But-2-enoyl-[acyl-carrier protein] + H2O (R04428, EC 4.2.1.59). Catalysed by 3-hydroxyacyl-[acyl-carrier protein] dehydratase / trans-2-decenoyl-[acyl-carrier protein] isomerase: A11S_1062; 3-hydroxyacyl-[acyl-carrier-protein] dehydratase: A11S_1260.
4) But-2-enoyl-[acyl-carrier protein] <=> Butyryl-[acp]. Reaction R04429 or R04430.
5) Butyryl-[acp] + Malonyl-[acyl-carrier protein] => 3-Oxohexanoyl-[acp]. Butyryl-[acp] + Malonyl-[acyl-carrier protein] <=> 3-Oxohexanoyl-[acp] + CO2 + Acyl-carrier protein (R04952, EC 2.3.1.179, 2.3.1.41). Catalysed by 3-oxoacyl-[acyl-carrier-protein] synthase I: A11S_1063; 3-oxoacyl-[acyl-carrier-protein] synthase II: A11S_2263.
6) 3-Oxohexanoyl-[acp] <=> (3R)-3-Hydroxyhexanoyl-[acyl-carrier protein]. Reaction R04953.
7) (3R)-3-Hydroxyhexanoyl-[acyl-carrier protein] <=> trans-Hex-2-enoyl-[acp]. (3R)-3-Hydroxyhexanoyl-[acyl-carrier protein] <=> trans-Hex-2-enoyl-[acp] + H2O (R04954, EC 4.2.1.59). Catalysed by 3-hydroxyacyl-[acyl-carrier protein] dehydratase / trans-2-decenoyl-[acyl-carrier protein] isomerase: A11S_1062; 3-hydroxyacyl-[acyl-carrier-protein] dehydratase: A11S_1260.
8) trans-Hex-2-enoyl-[acp] <=> Hexanoyl-[acp]. Reaction R04955 or R04956.
9) Hexanoyl-[acp] + Malonyl-[acyl-carrier protein] => 3-Oxooctanoyl-[acp]. Hexanoyl-[acp] + Malonyl-[acyl-carrier protein] <=> 3-Oxooctanoyl-[acp] + CO2 + Acyl-carrier protein (R04957, EC 2.3.1.179, 2.3.1.41). Catalysed by 3-oxoacyl-[acyl-carrier-protein] synthase I: A11S_1063; 3-oxoacyl-[acyl-carrier-protein] synthase II: A11S_2263.
10) 3-Oxooctanoyl-[acp] <=> (3R)-3-Hydroxyoctanoyl-[acyl-carrier protein]. Reaction R04536.
11) (3R)-3-Hydroxyoctanoyl-[acyl-carrier protein] <=> trans-Oct-2-enoyl-[acp]. (3R)-3-Hydroxyoctanoyl-[acyl-carrier protein] <=> trans-Oct-2-enoyl-[acp] + H2O (R04537, EC 4.2.1.59). Catalysed by 3-hydroxyacyl-[acyl-carrier protein] dehydratase / trans-2-decenoyl-[acyl-carrier protein] isomerase: A11S_1062; 3-hydroxyacyl-[acyl-carrier-protein] dehydratase: A11S_1260.
12) trans-Oct-2-enoyl-[acp] <=> Octanoyl-[acp]. Reaction R04958 or R04959.
13) Octanoyl-[acp] + Malonyl-[acyl-carrier protein] => 3-Oxodecanoyl-[acp]. Octanoyl-[acp] + Malonyl-[acyl-carrier protein] <=> 3-Oxodecanoyl-[acp] + CO2 + Acyl-carrier protein (R04960, EC 2.3.1.179, 2.3.1.41). Catalysed by 3-oxoacyl-[acyl-carrier-protein] synthase I: A11S_1063; 3-oxoacyl-[acyl-carrier-protein] synthase II: A11S_2263.
14) 3-Oxodecanoyl-[acp] <=> (3R)-3-Hydroxydecanoyl-[acyl-carrier protein]. Reaction R04534.
15) (3R)-3-Hydroxydecanoyl-[acyl-carrier protein] <=> trans-Dec-2-enoyl-[acp]. (3R)-3-Hydroxydecanoyl-[acyl-carrier protein] <=> trans-Dec-2-enoyl-[acp] + H2O (R04535, EC 4.2.1.59). Catalysed by 3-hydroxyacyl-[acyl-carrier protein] dehydratase / trans-2-decenoyl-[acyl-carrier protein] isomerase: A11S_1062; 3-hydroxyacyl-[acyl-carrier-protein] dehydratase: A11S_1260.
16) trans-Dec-2-enoyl-[acp] <=> Decanoyl-[acp]. Reaction R04961 or R04962.
17) Decanoyl-[acp] + Malonyl-[acyl-carrier protein] => 3-Oxododecanoyl-[acp]. Decanoyl-[acp] + Malonyl-[acyl-carrier protein] <=> 3-Oxododecanoyl-[acp] + CO2 + Acyl-carrier protein (R04963, EC 2.3.1.179, 2.3.1.41). Catalysed by 3-oxoacyl-[acyl-carrier-protein] synthase I: A11S_1063; 3-oxoacyl-[acyl-carrier-protein] synthase II: A11S_2263.
18) 3-Oxododecanoyl-[acp] <=> (3R)-3-Hydroxydodecanoyl-[acyl-carrier protein]. Reaction R04964.
19) (3R)-3-Hydroxydodecanoyl-[acyl-carrier protein] <=> trans-Dodec-2-enoyl-[acp]. (3R)-3-Hydroxydodecanoyl-[acyl-carrier protein] <=> trans-Dodec-2-enoyl-[acp] + H2O (R04965, EC 4.2.1.59). Catalysed by 3-hydroxyacyl-[acyl-carrier protein] dehydratase / trans-2-decenoyl-[acyl-carrier protein] isomerase: A11S_1062; 3-hydroxyacyl-[acyl-carrier-protein] dehydratase: A11S_1260.
20) trans-Dodec-2-enoyl-[acp] <=> Dodecanoyl-[acyl-carrier protein]. Reaction R04724 or R04725.
21) Dodecanoyl-[acyl-carrier protein] + Malonyl-[acyl-carrier protein] => 3-Oxotetradecanoyl-[acp]. Dodecanoyl-[acyl-carrier protein] + Malonyl-[acyl-carrier protein] <=> 3-Oxotetradecanoyl-[acp] + CO2 + Acyl-carrier protein (R04726, EC 2.3.1.179, 2.3.1.41). Catalysed by 3-oxoacyl-[acyl-carrier-protein] synthase I: A11S_1063; 3-oxoacyl-[acyl-carrier-protein] synthase II: A11S_2263.
22) 3-Oxotetradecanoyl-[acp] <=> (3R)-3-Hydroxytetradecanoyl-[acyl-carrier protein]. Reaction R04566.
23) (3R)-3-Hydroxytetradecanoyl-[acyl-carrier protein] <=> trans-Tetradec-2-enoyl-[acp]. (3R)-3-Hydroxytetradecanoyl-[acyl-carrier protein] <=> trans-Tetradec-2-enoyl-[acp] + H2O (R04568, EC 4.2.1.59). Catalysed by 3-hydroxyacyl-[acyl-carrier protein] dehydratase / trans-2-decenoyl-[acyl-carrier protein] isomerase: A11S_1062; 3-hydroxyacyl-[acyl-carrier-protein] dehydratase: A11S_1260.
24) trans-Tetradec-2-enoyl-[acp] <=> Tetradecanoyl-[acp]. Reaction R04966 or R04967.
25) Tetradecanoyl-[acp] + Malonyl-[acyl-carrier protein] => 3-Oxohexadecanoyl-[acp]. Tetradecanoyl-[acp] + Malonyl-[acyl-carrier protein] <=> 3-Oxohexadecanoyl-[acp] + CO2 + Acyl-carrier protein (R04968, EC 2.3.1.179, 2.3.1.41). Catalysed by 3-oxoacyl-[acyl-carrier-protein] synthase I: A11S_1063; 3-oxoacyl-[acyl-carrier-protein] synthase II: A11S_2263.
26) 3-Oxohexadecanoyl-[acp] <=> (3R)-3-Hydroxypalmitoyl-[acyl-carrier protein]. Reaction R04543.
27) (3R)-3-Hydroxypalmitoyl-[acyl-carrier protein] <=> trans-Hexadec-2-enoyl-[acp]. (3R)-3-Hydroxypalmitoyl-[acyl-carrier protein] <=> trans-Hexadec-2-enoyl-[acp] + H2O (R04544, EC 4.2.1.59). Catalysed by 3-hydroxyacyl-[acyl-carrier protein] dehydratase / trans-2-decenoyl-[acyl-carrier protein] isomerase: A11S_1062; 3-hydroxyacyl-[acyl-carrier-protein] dehydratase: A11S_1260.
28) trans-Hexadec-2-enoyl-[acp] <=> Hexadecanoyl-[acp]. Reaction R04969 or R04970.

[Fatty acid biosynthesis, initiation (module M00082, complete in this genome)]
1) Acetyl-CoA <=> Malonyl-CoA. ATP + Acetyl-CoA + HCO3- <=> ADP + Orthophosphate + Malonyl-CoA (R00742, EC 6.4.1.2). Catalysed by acetyl-CoA carboxylase, biotin carboxylase subunit: A11S_2213; acetyl-CoA carboxylase carboxyl transferase subunit alpha: A11S_1398; acetyl-CoA carboxylase carboxyl transferase subunit beta: A11S_136; acetyl-CoA carboxylase biotin carboxyl carrier protein: A11S_2214.
2) Malonyl-CoA => Malonyl-[acyl-carrier protein]. Malonyl-CoA + Acyl-carrier protein <=> CoA + Malonyl-[acyl-carrier protein] (R01626, EC 2.3.1.39). Catalysed by [acyl-carrier-protein] S-malonyltransferase: A11S_2256.
3) From the substrate of step 1: Acetyl-CoA => Acetyl-[acyl-carrier protein]. Reaction R01624.
4) Acetyl-[acyl-carrier protein] + Malonyl-[acyl-carrier protein] => Acetoacetyl-[acp]. Reaction R04355 (A11S_1063, A11S_2263), as in step 1 of module M00083.
Alternative to steps 3-4: Acetyl-CoA + Malonyl-[acyl-carrier protein] => Acetoacetyl-[acp]. Acetyl-CoA + Malonyl-[acyl-carrier protein] <=> Acetoacetyl-[acp] + CoA + CO2 (R10707, EC 2.3.1.180). Catalysed by 3-oxoacyl-[acyl-carrier-protein] synthase III: A11S_962.

[Further reactions]
Hexadecanoic acid => Palmitoyl-CoA. ATP + Hexadecanoic acid + CoA <=> AMP + Palmitoyl-CoA + Diphosphate (R01280, EC 6.2.1.3). Catalysed by long-chain-fatty-acid---CoA ligase: A11S_774.
Acyl-[acyl-carrier protein] + Malonyl-[acyl-carrier protein] => 3-Oxoacyl-[acyl-carrier protein]. Acyl-[acyl-carrier protein] + Malonyl-[acyl-carrier protein] <=> 3-Oxoacyl-[acyl-carrier protein] + CO2 + Acyl-carrier protein (R02768, EC 2.3.1.179, 2.3.1.41). Catalysed by 3-oxoacyl-[acyl-carrier-protein] synthase I: A11S_1063; 3-oxoacyl-[acyl-carrier-protein] synthase II: A11S_2263.
(3R)-3-Hydroxyacyl-[acyl-carrier protein] <=> trans-2,3-Dehydroacyl-[acyl-carrier protein]. (3R)-3-Hydroxyacyl-[acyl-carrier protein] <=> trans-2,3-Dehydroacyl-[acyl-carrier protein] + H2O (R10208, EC 4.2.1.59). Catalysed by 3-hydroxyacyl-[acyl-carrier protein] dehydratase / trans-2-decenoyl-[acyl-carrier protein] isomerase: A11S_1062; 3-hydroxyacyl-[acyl-carrier-protein] dehydratase: A11S_1260.
Hexadecanoyl-[acp] + Malonyl-[acyl-carrier protein] => 3-Oxostearoyl-[acp]. Hexadecanoyl-[acp] + Malonyl-[acyl-carrier protein] <=> 3-Oxostearoyl-[acp] + Acyl-carrier protein + CO2 (R07762, EC 2.3.1.179, 2.3.1.41). Catalysed by 3-oxoacyl-[acyl-carrier-protein] synthase I: A11S_1063; 3-oxoacyl-[acyl-carrier-protein] synthase II: A11S_2263.
(3R)-3-Hydroxyoctadecanoyl-[acyl-carrier protein] <=> (2E)-Octadecenoyl-[acp]. (3R)-3-Hydroxyoctadecanoyl-[acyl-carrier protein] <=> (2E)-Octadecenoyl-[acp] + H2O (R07764, EC 2.3.1.-, 4.2.1.-). Catalysed by 3-hydroxyacyl-[acyl-carrier-protein] dehydratase: A11S_1260.
trans-Dec-2-enoyl-[acp] <=> cis-Dec-3-enoyl-[acp] (R07639, EC 5.3.3.14). Catalysed by 3-hydroxyacyl-[acyl-carrier protein] dehydratase / trans-2-decenoyl-[acyl-carrier protein] isomerase: A11S_1062.
Long-chain fatty acid => Long-chain acyl-CoA. ATP + Long-chain fatty acid + CoA <=> AMP + Diphosphate + Long-chain acyl-CoA (R00390, EC 6.2.1.3). Catalysed by long-chain-fatty-acid---CoA ligase: A11S_774.

[Modules complete in this genome]
beta-Oxidation, acyl-CoA synthesis (M00086)
Fatty acid biosynthesis, initiation (M00082)
Fatty acid biosynthesis, elongation (M00083)
